Streptomycin biosynthesis in Burkholderia mallei (strain SAVP1)
Subsystem of Path2Models BMID000000140583, a genome-scale metabolic model of Burkholderia mallei (strain SAVP1). It holds 9 reactions and 15 genes.
The model assigns no subsystems; reactions are grouped by the KEGG pathway of their KEGG reaction, so a group may be only a fragment of its pathway. Arrows are two-way because the pipeline did not curate directions.

1. ATP:D-glucose 6-phosphotransferase, EC 2.7.1.1, 2.7.1.2
   H(+) + beta-D-glucose 6-phosphate(2-) + ADP ⇌ ATP + D-glucopyranose  (intracellular)
   Genes: BMASAVP1_A0778

2. dTDP-6-deoxy-L-talose:NADP+ 4-oxidoreductase, EC 1.1.1.133, 1.1.1.134
   H(+) + dTDP-4-dehydro-6-deoxy-L-mannose(2-) + NADPH ⇌ NADP(+) + dTDP-6-deoxy-beta-L-mannose  (intracellular)
   Genes: BMASAVP1_A0926 or MetaCyc_GHFL_927_MONOMER

3. dTDP-4-dehydro-6-deoxy-D-glucose 3,5-epimerase, EC 5.1.3.13
   dTDP-4-dehydro-6-deoxy-L-mannose(2-) ⇌ dTDP-4-dehydro-6-deoxy-alpha-D-glucose  (intracellular)
   Genes: BMASAVP1_A0925 or MetaCyc_GHFL_926_MONOMER

4. dTDPglucose 4,6-hydro-lyase, EC 4.2.1.46
   H2O + dTDP-4-dehydro-6-deoxy-alpha-D-glucose ⇌ dTDP-alpha-D-glucose  (intracellular)
   Genes: BMASAVP1_0999 or BMASAVP1_A0923 or MetaCyc_GHFL_924_MONOMER

5. dTTP:alpha-D-glucose-1-phosphate thymidylyltransferase, EC 2.7.7.24, 2.7.7.33
   H(+) + diphosphate(3-) + dTDP-alpha-D-glucose ⇌ H(+) + dTTP(3-) + alpha-D-glucose 1-phosphate(2-)  (intracellular)
   Genes: BMASAVP1_A0924 or MetaCyc_GHFL_925_MONOMER

6. alpha-D-Glucose 1-phosphate 1,6-phosphomutase, EC 5.4.2.2, 5.4.2.5
   beta-D-glucose 6-phosphate(2-) ⇌ alpha-D-glucose 1-phosphate(2-)  (intracellular)
   Genes: BMASAVP1_A0716

7. myo-Inositol:NAD+ 2-oxidoreductase, EC 1.1.1.18
   H(+) + NADH(2-) + 2,4,6/3,5-pentahydroxycyclohexanone ⇌ myo-inositol + NAD(+)  (intracellular)
   Genes: BMASAVP1_A1449 or BMASAVP1_A1451

8. 1D-myo-Inositol 3-phosphate phosphohydrolase, EC 3.1.3.25
   H2O + 1D-myo-inositol 3-phosphate(2-) ⇌ myo-inositol + phosphate  (intracellular)
   Genes: BMASAVP1_A2168 or MetaCyc_GHFL_2168_MONOMER

9. 1D-myo-inositol-3-phosphate lyase (isomerizing), EC 5.5.1.4
   beta-D-glucose 6-phosphate(2-) ⇌ 1D-myo-inositol 3-phosphate(2-)  (intracellular)

Genes: BMASAVP1_A0778, BMASAVP1_A2168, MetaCyc_GHFL_2168_MONOMER, BMASAVP1_A0926, MetaCyc_GHFL_927_MONOMER, BMASAVP1_A0925, MetaCyc_GHFL_926_MONOMER, BMASAVP1_0999, BMASAVP1_A0923, MetaCyc_GHFL_924_MONOMER, BMASAVP1_A0924, MetaCyc_GHFL_925_MONOMER, BMASAVP1_A0716, BMASAVP1_A1449, BMASAVP1_A1451